One subsystem of LPL_RA9 (Devlin-Moyer/macaw), a genome-scale metabolic model of Lactiplantibacillus plantarum WCFS1: 8 reactions and 2 genes.

1. (R)-3-hydroxydecanoyl-[acp] dehydratase;(3R)-3-hydroxydecanoyl-[acp] dehydratase;(3R)-3-hydroxydecanoyl-[acyl-carrier protein] dehydratase;3-hydroxydecanoyl-[acyl-carrier-protein] dehydratase;(R)3-hydroxydecenoyl-[acp]-[acyl-carrier protein]hydro-lyase (trans-Delta2-decenoyl-[acyl-carrier-protein]-forming);3-hydroxydecanoyl-[acp] dehydrase, EC 2.3.1.86, 2.3.1.85, 4.2.1.59
   (R)-3-Hydroxydecanoyl-[acyl-carrier protein] => O-(S-2E-decenoylpantetheine-4'-phosphoryl)-L-serine residue + H2O  (system)
   Genes: lp_1670

2. decanoyl-[acp] reductase;decanoyl-[acyl-carrier-protein] reductase, EC 1.3.1.9
   NADH + H+ + O-(S-2E-decenoylpantetheine-4'-phosphoryl)-L-serine residue => Decanoyl-ACP + NAD+  (system)
   Genes: lp_1681

3. palmitoyl-[acyl-carrier-protein] reductase;palmitoyl-[acp] reductase, EC 1.3.1.9
   (2E)-Hexadecenoyl-[acp] + NADH + H+ => NAD+ + Palmitoyl-ACP  (system)
   Genes: lp_1681

4. crotonyl-[acp] reductase;crotonyl-[acyl-carrier-protein] reductase (NADH), EC 1.3.1.9
   Crotonyl-ACPs + NADH + H+ => Butyryl-ACP + NAD+  (system)
   Genes: lp_1681

5. dodecanoyl-[acyl-carrier-protein] reductase;dodecanoyl-[acp] reductase;dodeconyl-[acp] reductase, EC 1.3.1.9
   (2E)-Dodecenoyl-[acp] + NADH + H+ => Dodecanoyl-ACP + NAD+  (system)
   Genes: lp_1681

6. hexanoyl-[acp] reductase;hexanoyl-[acyl-carrier-protein] reductase, EC 1.3.1.9
   (2E)-Hexenoyl-[acp] + NADH + H+ => Hexanoyl-ACP + NAD+  (system)
   Genes: lp_1681

7. myristoyl-[acp] reductase;myristoyl-[acyl-carrier-protein] reductase, EC 1.3.1.9
   NADH + H+ + (2E)-Tetradecenoyl-[acp] => Myristoyl-ACP + NAD+  (system)
   Genes: lp_1681

8. octanoyl-[acp] reductase;octanoyl-[acyl-carrier-protein] reductase, EC 1.3.1.9
   (2E)-Octenoyl-[acp] + NADH + H+ => NAD+ + Octanoyl-ACP  (system)
   Genes: lp_1681

Genes: lp_1670, lp_1681

Subsystem: palmitate biosynthesis II (bacteria and plants)